One subsystem of pruned_model (marichards/methanococcus), a genome-scale metabolic model of an organism or community that the file does not name: 3 reactions and 1 gene.
The model file names no subsystems; reactions are grouped by the subsystem or pathway that their identifiers have in BiGG, VMH, KEGG or MetaCyc, so a group may be only a fragment of its pathway.

- 2-Oxoglutarate + L-Leucine ⇌ L-Glutamate + 4MOP in the cytosol. L-Leucine:2-oxoglutarate aminotransferase (EC 2.6.1.42, 2.6.1.6, 2.6.1.67), encoded by fig|267377.1.peg.132.
- 2-Oxoglutarate + L-Isoleucine ⇌ L-Glutamate + 3MOP in the cytosol. L-Isoleucine:2-oxoglutarate aminotransferase (EC 2.6.1.42), encoded by fig|267377.1.peg.132.
- 2-Oxoglutarate + L-Valine ⇌ 3-Methyl-2-oxobutanoate + L-Glutamate in the cytosol. L-Valine:2-oxoglutarate aminotransferase (EC 2.6.1.42, 2.6.1.6), encoded by fig|267377.1.peg.132.

Subsystem: Valine, leucine and isoleucine degradation